One subsystem of Path2Models BMID000000140363, a genome-scale metabolic model of Lactobacillus sakei subsp. sakei (strain 23K): 1 reaction and 2 genes.
The model assigns no subsystems; reactions are grouped by the KEGG pathway of their KEGG reaction, so a group may be only a fragment of its pathway. Arrows are two-way because the pipeline did not curate directions.

1. R05506, EC 2.3.1.-, 2.3.1.16
   CoA + 3-oxo-3-phenylpropionyl-CoA <-> acetyl-CoA(4-) + benzoyl-CoA  (intracellular)
   Genes: LSA0224 or LSA1349

Subsystem: Ethylbenzene degradation